Cofactor and Prosthetic Group Biosynthesis in an organism or community that the file does not name
Subsystem of ModelinRefCondition_4ahmmp (SystemsBioinformatics/cbmpy), a genome-scale metabolic model of an organism or community that the file does not name. It holds 67 reactions.
The model file names no subsystems; reactions are grouped by the subsystem or pathway that their identifiers have in BiGG, VMH, KEGG or MetaCyc, so a group may be only a fragment of its pathway.

reaction | equation | compartment | EC | gene rule | PMID
thiamine kinase | ATP + Thiamin → ADP + H+ + Thiamin monophosphate | cytosol | 2.7.1.89 | - | -
4-amino-4-deoxychorismate synthase | L-Glutamine + chorismate → L-Glutamate + 4-amino-4-deoxychorismate | cytosol | 2.6.1.85 | - | -
4-aminobenzoate synthase | 4-amino-4-deoxychorismate → H+ + Pyruvate + 4-Aminobenzoate | cytosol | 4.1.3.38 | - | -
1-deoxy-D-xylulose 5-phosphate synthase | H+ + Pyruvate + Glyceraldehyde 3-phosphate → CO2 + 1-deoxy-D-xylulose 5-phosphate | cytosol | 2.2.1.7 | - | -
thiazole phosphate synthesis | ATP + L-Cysteine + 1-deoxy-D-xylulose 5-phosphate + L-Tyrosine → H+ + CO2 + H2O + Diphosphate + AMP + L-Alanine + 4-Hydroxy-benzyl alcohol + 4-Methyl-5-(2-phosphoethyl)-thiazole | cytosol | - | - | -
thiamine-phosphate diphosphorylase | H+ + 4-Methyl-5-(2-phosphoethyl)-thiazole + 2-Methyl-4-amino-5-hydroxymethylpyrimidine diphosphate → Diphosphate + Thiamin monophosphate | cytosol | 2.5.1.3 | - | -
8-amino-7-oxononanoate synthase | H+ + L-Alanine + Pimeloyl-CoA ⇌ CO2 + Coenzyme A + 8-Amino-7-oxononanoate | cytosol | 2.3.1.47 | - | -
Pyridoxine 5'-phosphate synthase | Nicotinamide adenine dinucleotide + 1-deoxy-D-xylulose 5-phosphate + O-Phospho-4-hydroxy-L-threonine → H+ + Nicotinamide adenine dinucleotide - reduced + CO2 + 2 H2O + Phosphate + Pyridoxine 5'-phosphate | cytosol | - | - | -
1-deoxy-D-xylulose reductoisomerase | H+ + Nicotinamide adenine dinucleotide phosphate - reduced + 1-deoxy-D-xylulose 5-phosphate → Nicotinamide adenine dinucleotide phosphate + 2-C-methyl-D-erythritol 4-phosphate | cytosol | 1.1.1.267 | - | -
2-C-methyl-D-erythritol 4-phosphate cytidylyltransferase | H+ + CTP + 2-C-methyl-D-erythritol 4-phosphate → Diphosphate + 4-(cytidine 5'-diphospho)-2-C-methyl-D-erythritol | cytosol | 2.7.7.60 | - | -
4-(cytidine 5'-diphospho)-2-C-methyl-D-erythritol kinase | ATP + 4-(cytidine 5'-diphospho)-2-C-methyl-D-erythritol → ADP + H+ + 2-phospho-4-(cytidine 5'-diphospho)-2-C-methyl-D-erythritol | cytosol | 2.7.1.148 | - | -
2-C-methyl-D-erythritol 2,4-cyclodiphosphate synthase | 2-phospho-4-(cytidine 5'-diphospho)-2-C-methyl-D-erythritol → CMP + 2-C-methyl-D-erythritol 2,4-cyclodiphosphate | cytosol | 4.6.1.12 | - | -
Glutamyl-tRNA synthetase | ATP + L-Glutamate + tRNA (Glu) → Diphosphate + AMP + L-Glutamyl-tRNA(Glu) | cytosol | 6.1.1, 6.1.1.17, 6.1.1.24 | - | -
glutamyl-tRNA reductase | H+ + Nicotinamide adenine dinucleotide phosphate - reduced + L-Glutamyl-tRNA(Glu) → Nicotinamide adenine dinucleotide phosphate + L-Glutamate 1-semialdehyde + tRNA (Glu) | cytosol | 1.2.1.70 | - | -
gamma-glutamylcysteine synthetase | ATP + L-Glutamate + L-Cysteine → ADP + H+ + Phosphate + gamma-L-Glutamyl-L-cysteine | cytosol | 6.3.2.2 | - | -
glutathione synthetase | ATP + Glycine + gamma-L-Glutamyl-L-cysteine → ADP + H+ + Phosphate + Reduced glutathione | cytosol | 6.3.2.3 | - | -
dihydrofolate synthase | ATP + L-Glutamate + Dihydropteroate → ADP + H+ + Phosphate + 7,8-Dihydrofolate | cytosol | 6.3.2.12, 6.3.2.17 | - | -
dihydrofolate reductase | H+ + Nicotinamide adenine dinucleotide phosphate - reduced + 7,8-Dihydrofolate ⇌ Nicotinamide adenine dinucleotide phosphate + 5,6,7,8-Tetrahydrofolate | cytosol | 1.5.1.3 | - | -
aspartate 1-decarboxylase | H+ + L-Aspartate → CO2 + beta-Alanine | cytosol | 4.1.1.11, 4.1.1.15 | - | -
pantothenate synthase | ATP + beta-Alanine + (R)-Pantoate → H+ + Diphosphate + AMP + (R)-Pantothenate | cytosol | 6.3.2.1 | - | -
pantothenate kinase | ATP + (R)-Pantothenate → ADP + H+ + D-4'-Phosphopantothenate | cytosol | 2.7.1.33 | - | -
dephospho-CoA kinase | ATP + Dephospho-CoA → ADP + H+ + Coenzyme A | cytosol | 2.7.1.24 | - | -
isochorismate synthase | chorismate ⇌ Isochorismate | cytosol | 5.4.4.2 | - | -
2-succinyl-6-hydroxy-2,4-cyclohexadiene 1-carboxylate synthase | Isochorismate + Succinate semialdehyde-thiamin diphosphate anion → Pyruvate + Thiamine diphosphate + 2-Succinyl-6-hydroxy-2,4-cyclohexadiene-1-carboxylate | cytosol | - | - | -
O-succinylbenzoate-CoA synthase | 2-Succinyl-6-hydroxy-2,4-cyclohexadiene-1-carboxylate → H2O + o-Succinylbenzoate | cytosol | 4.2.1.113 | - | -
o-succinylbenzoate-CoA ligase | ATP + Coenzyme A + o-Succinylbenzoate → Diphosphate + AMP + O-Succinylbenzoyl-CoA | cytosol | 6.2.1.26 | - | -
naphthoate synthase | O-Succinylbenzoyl-CoA → Coenzyme A + 1,4-Dihydroxy-2-naphthoate | cytosol | 4.1.3.36 | - | -
2-oxoglutarate decarboxylase | H+ + 2-Oxoglutarate + Thiamine diphosphate → CO2 + Succinate semialdehyde-thiamin diphosphate anion | cytosol | 4.1.1.71 | - | -
nicotinamide-nucleotide adenylyltransferase | ATP + H+ + NMN → Nicotinamide adenine dinucleotide + Diphosphate | cytosol | 2.7.7.1, 2.7.7.18 | - | -
Biotin synthase | S-Adenosyl-L-methionine + Dethiobiotin + Sulfur → H+ + Biotin + 5'-Deoxyadenosine + L-Methionine | cytosol | 2.8.1.6 | - | -
isopentenyl-diphosphate D-isomerase | Isopentenyl diphosphate ⇌ Dimethylallyl diphosphate | cytosol | 5.3.3.2 | - | -
dimethylallyltranstransferase | Dimethylallyl diphosphate + Isopentenyl diphosphate → Diphosphate + Geranyl diphosphate | cytosol | 2.5.1.1 | - | -
geranyltranstransferase | Isopentenyl diphosphate + Geranyl diphosphate → Diphosphate + Farnesyl diphosphate | cytosol | 2.5.1.10 | - | -
Heme O synthase | H2O + Protoheme + Farnesyl diphosphate → Diphosphate + Heme O | cytosol | 2.5.1.- | - | -
Heme A synthase | H2O + Heme O → 4 H+ + Heme A | cytosol | 1.3 | - | -
Adenosyl cobinamide phosphate guanyltransferase | H+ + Adenosyl cobinamide phosphate + GTP → Adenosine-GDP-cobinamide + Diphosphate | cytosol | 2.7.7.62 | - | -
Adenosylcobalamin 5'-phosphate synthase | Adenosine-GDP-cobinamide + N1-(alpha-D-ribosyl)-5,6-dimethylbenzimidazole → H+ + Adenosylcobalamin + GMP | cytosol | 2.7.8.26 | - | -
NAD nucleosidase | Nicotinamide adenine dinucleotide + H2O → H+ + ADPribose + Nicotinamide | cytosol | 3.2.2.5, 3.2.2.6, 3.5.1.- | - | -
L-aspartate oxidase | O2 + L-Aspartate → H+ + Hydrogen peroxide + Iminoaspartate | cytosol | 1.4.3.16 | - | -
quinolinate synthase | Iminoaspartate + Dihydroxyacetone phosphate → 2 H2O + Phosphate + Quinolinate | cytosol | 2.5.1.72 | - | -
nicotinate-nucleotide diphosphorylase (carboxylating) | 2 H+ + 5-Phospho-alpha-D-ribose 1-diphosphate + Quinolinate → CO2 + Diphosphate + Nicotinate D-ribonucleotide | cytosol | 2.4.2.19 | - | -
5-amino-6-(5-phosphoribosylamino)uracil reductase | H+ + Nicotinamide adenine dinucleotide phosphate - reduced + 5-Amino-6-(5'-phosphoribosylamino)uracil → Nicotinamide adenine dinucleotide phosphate + 5-Amino-6-(5'-phosphoribitylamino)uracil | cytosol | 1.1.1.193 | - | -
pyrimidine phosphatase | H2O + 5-Amino-6-(5'-phosphoribitylamino)uracil → Phosphate + 4-(1-D-Ribitylamino)-5-aminouracil | cytosol | 3.1.3.-, 3.1.3.104 | - | -
riboflavin synthase | 3,4-dihydroxy-2-butanone 4-phosphate + 4-(1-D-Ribitylamino)-5-aminouracil → 2 H2O + Phosphate + 6,7-Dimethyl-8-(1-D-ribityl)lumazine | cytosol | 2.5.1.78, 2.5.1.9 | - | -
riboflavin synthase(b) | 2 6,7-Dimethyl-8-(1-D-ribityl)lumazine → Riboflavin + 4-(1-D-Ribitylamino)-5-aminouracil | cytosol | 2.5.1.9 | - | -
riboflavin kinase | ATP + Riboflavin → ADP + H+ + FMN | cytosol | 2.7.1.26 | - | -
FMN adenylyltransferase | ATP + H+ + FMN → Diphosphate + Flavin adenine dinucleotide oxidized | cytosol | 2.7.7.2 | - | -
3,4-Dihydroxy-2-butanone-4-phosphate synthase | D-Ribulose 5-phosphate → H+ + 3,4-dihydroxy-2-butanone 4-phosphate + Formate | cytosol | 4.1.99.12 | - | -
phosphopantothenoylcysteine decarboxylase | H+ + N-((R)-4-Phosphopantothenoyl)-L-cysteine → CO2 + Pantetheine 4'-phosphate | cytosol | 4.1.1.36 | - | -
3-methyl-2-oxobutanoate hydroxymethyltransferase | H2O + 3-Methyl-2-oxobutanoate + 5,10-Methylenetetrahydrofolate → 5,6,7,8-Tetrahydrofolate + 2-Dehydropantoate | cytosol | 2.1.2.11 | - | -
2-dehydropantoate 2-reductase | H+ + Nicotinamide adenine dinucleotide phosphate - reduced + 2-Dehydropantoate → Nicotinamide adenine dinucleotide phosphate + (R)-Pantoate | cytosol | 1.1.1.169 | - | -
porphobilinogen synthase | 2 5-Amino-4-oxopentanoate → H+ + 2 H2O + Porphobilinogen | cytosol | 4.2.1.24 | - | -
hydroxymethylbilane synthase | H2O + 4 Porphobilinogen → 4 Ammonium + Hydroxymethylbilane | cytosol | 2.5.1.61, 4.3.1.8 | - | -
uroporphyrinogen-III synthase | Hydroxymethylbilane → H2O + Uroporphyrinogen III | cytosol | 4.2.1.75 | - | -
uroporphyrinogen methyltransferase | 2 S-Adenosyl-L-methionine + Uroporphyrinogen III → H+ + 2 S-Adenosyl-L-homocysteine + dihydrosirohydrochlorin | cytosol | 2.1.1.107 | - | -
uroporphyrinogen decarboxylase (uroporphyrinogen III) | 4 H+ + Uroporphyrinogen III → 4 CO2 + Coproporphyrinogen III | cytosol | 4.1.1.37 | - | -
coproporphyrinogen oxidase (O2 required) | 2 H+ + O2 + Coproporphyrinogen III → 2 CO2 + 2 H2O + Protoporphyrinogen IX | cytosol | 1.3.3.3 | - | -
protoporphyrinogen oxidase (aerobic) | 1.5 O2 + Protoporphyrinogen IX → 3 H2O + Protoporphyrin | cytosol | 1.3.3.4 | - | -
Ferrochelatase | Fe2+ + Protoporphyrin → 2 H+ + Protoheme | cytosol | 4.99.1.1 | - | -
Oxygen Independent coproporphyrinogen-III oxidase | 2 S-Adenosyl-L-methionine + Coproporphyrinogen III → 2 CO2 + 2 5'-Deoxyadenosine + 2 L-Methionine + Protoporphyrinogen IX | cytosol | 1.3.98.3, 1.3.99.22 | - | -
pyridoxamine 5'-phosphate oxidase | O2 + H2O + Pyridoxamine 5'-phosphate → Ammonium + Hydrogen peroxide + Pyridoxal 5'-phosphate | cytosol | 1.4.3.5 | - | -
Octaprenyl-hydroxybenzoate decarboxylase | H+ + 3-Octaprenyl-4-hydroxybenzoate → CO2 + 2-Octaprenylphenol | cytosol | 4.1.1.98 | - | -
NAD kinase | ATP + Nicotinamide adenine dinucleotide → ADP + H+ + Nicotinamide adenine dinucleotide phosphate | cytosol | 2.7.1.23 | - | -
adenosylcobyric acid synthase (glutamine-hydrolysing) | 4 ATP + 4 H2O + Adenosyl cobyrinate diamide + 4 L-Glutamine → 4 ADP + 4 H+ + 4 Phosphate + 4 L-Glutamate + Adenosyl cobyrinate hexaamide, Adenosylcobyric acid | cytosol | 6.3.5.10 | - | -
GTP cyclohydrolase I | H2O + GTP → H+ + Formate + 2-Amino-4-hydroxy-6-(erythro-1,2,3-trihydroxypropyl)dihydropteridine triphosphate | cytosol | 3.5.4.16 | - | -
Dihydroneopterin triphosphate pyrophosphatase | H2O + 2-Amino-4-hydroxy-6-(erythro-1,2,3-trihydroxypropyl)dihydropteridine triphosphate → H+ + Diphosphate + Dihydroneopterin monophosphate | cytosol | 3.6.1.67 | - | -
Dihydroneopterin monophosphate dephosphorylase | H2O + Dihydroneopterin monophosphate → Phosphate + Dihydroneopterin | cytosol | 3.6.1, 3.6.1.- | - | -